Peptidoglycan biosynthesis in Lactobacillus acidophilus
Subsystem of Lactobacillus acidophilus strain KLDS 1.0901 (Tjmoutinho/Lactobacillus), a genome-scale metabolic model of Lactobacillus acidophilus. It holds 7 reactions and 4 genes.
The model file names no subsystems; reactions are grouped by the subsystem or pathway that their identifiers have in BiGG, VMH, KEGG or MetaCyc, so a group may be only a fragment of its pathway.

- ATP + L-Lysine + UDP-N-acetylmuramoyl-L-alanyl-D-glutamate <=> ADP + Phosphate + H+ + UDP-N-acetylmuramoyl-L-alanyl-D-glutamyl-L-lysine in the cytosol. UDP-N-acetylmuramoyl-L-alanyl-D-glutamate:L-lysine gamma-ligase (ADP-forming) (EC 6.3.2.7), encoded by 1579__SBML_DOT1SBML_DOT__peg_._512.
- H2O + Bactoprenyl diphosphate => Phosphate + 2 H+ + Undecaprenylphosphate in the cytosol. Undecaprenyl-diphosphate phosphohydrolase (EC 3.6.1.27), no gene assigned.
- Undecaprenylphosphate + UDPMurAc(oyl-L-Ala-D-gamma-Glu-L-Lys-D-Ala-D-Ala) <=> UMP + MurAc(oyl-L-Ala-D-gamma-Glu-L-Lys-D-Ala-D-Ala)-diphospho- undecaprenol in the cytosol. UDPMurAc(oyl-L-Ala-D-gamma-Glu-L-Lys-D-Ala-D-Ala):undecaprenyl-phosphate phospho-N-acetylmuramoyl-pentapeptide-transferase (EC 2.7.8.13), encoded by 1579__SBML_DOT1SBML_DOT__peg_._1185.
- Undecaprenylphosphate + UDP-N-acetylmuramoyl-L-alanyl-D-glutamyl-6-carboxy-L-lysyl-D-alanyl- D-alanine <=> UMP + Undecaprenyl-diphospho-N-acetylmuramoyl-L-alanyl-D-glutamyl-meso-2-6-diaminopimeloyl-D-alanyl-D-alanine in the cytosol. UDP-N-acetylmuramoyl-L-alanyl-gamma-D-glutamyl-meso-2,6-diaminopimeloyl-D-alanyl-D-alanine:undecaprenyl-phosphate phospho-N-acetylmuramoyl-pentapeptide-transferase (EC 2.7.8.13), encoded by 1579__SBML_DOT1SBML_DOT__peg_._1185.
- UDP-N-acetylglucosamine + Undecaprenyl-diphospho-N-acetylmuramoyl-L-alanyl-D-glutamyl-meso-2-6-diaminopimeloyl-D-alanyl-D-alanine <=> UDP + Undecaprenyl-diphospho-N-acetylmuramoyl--N-acetylglucosamine-L-ala-D-glu-meso-2-6-diaminopimeloyl-D-ala-D-ala in the cytosol. UDP-N-acetyl-D-glucosamine:undecaprenyl-diphospho-N-acetylmuramoyl-L-alanyl-gamma-D-glutamyl-meso-2,6-diaminopimeloyl-D-alanyl-D-alanine 4-beta-N-acetylglucosaminlytransferase (EC 2.4.1.227), encoded by 1579__SBML_DOT1SBML_DOT__peg_._1183.
- UDP-N-acetylglucosamine + MurAc(oyl-L-Ala-D-gamma-Glu-L-Lys-D-Ala-D-Ala)-diphospho- undecaprenol <=> UDP + Undecaprenyl-diphospho-N-acetylmuramoyl-(N-acetylglucosamine)-L-alanyl-gamma-D-glutamyl-L-lysyl-D-alanyl-D-alanine in the cytosol. UDP-N-acetyl-D-glucosamine:N-acetyl-alpha-D-muramyl(oyl-L-Ala-gamma-D-Glu-L-Lys-D-Ala-D-Ala)-diphosphoundecaprenol 4-beta-N-acetylglucosaminlytransferase (EC 2.4.1.227), encoded by 1579__SBML_DOT1SBML_DOT__peg_._1183.
- ATP + NH3 + Undecaprenyl-diphospho-N-acetylmuramoyl-(N-acetylglucosamine)-L-alanyl-gamma-D-glutamyl-L-lysyl-D-alanyl-D-alanine => ADP + Phosphate + H+ + Undecaprenyl-diphospho-N-acetylmuramoyl-(N-acetylglucosamine)-L-alanyl-D-isoglutaminyl-L-lysyl-D-alanyl-D-alanine in the cytosol. Undecaprenyl-diphospho-N-acetylmuramoyl-(N-acetylglucosamine)-L-alanyl-gamma-D-glutamyl-L-lysyl-D-alanyl-D-alanine:ammonia ligase (ADP-forming) (EC 6.3.5.-), encoded by 1579__SBML_DOT1SBML_DOT__peg_._518.

Genes: 1579__SBML_DOT1SBML_DOT__peg_._1183, 1579__SBML_DOT1SBML_DOT__peg_._1185, 1579__SBML_DOT1SBML_DOT__peg_._512, 1579__SBML_DOT1SBML_DOT__peg_._518